Glycolysis / Gluconeogenesis - Brucella suis ATCC 23445
KEGG pathway bmt00010
Organism: Brucella suis ATCC 23445 (Prokaryotes > Bacteria > Alphaproteobacteria > Brucella)
The steps and any description are KEGG's general ones. This genome's genes are matched to them by orthology.
Class: Metabolism > Carbohydrate metabolism

Glycolysis is the process of converting glucose into pyruvate and generating small amounts of ATP (energy) and NADH (reducing power). It is a central pathway that produces important precursor metabolites: six-carbon compounds of glucose-6P and fructose-6P and three-carbon compounds of glycerone-P, glyceraldehyde-3P, glycerate-3P, phosphoenolpyruvate, and pyruvate. Acetyl-CoA, another important precursor metabolite, is produced by oxidative decarboxylation of pyruvate. When the enzyme genes of this pathway are examined in completely sequenced genomes, the reaction steps of three-carbon compounds from glycerone-P to pyruvate form a conserved core module, which is found in almost all organisms and which sometimes contains operon structures in bacterial genomes. Gluconeogenesis is a synthesis pathway of glucose from noncarbohydrate precursors. It is essentially a reversal of glycolysis with minor variations of alternative paths.

## Glycolysis, core module involving three-carbon compounds (module M00002, complete in this genome)
(1) Glycerone phosphate <=> D-Glyceraldehyde 3-phosphate. D-Glyceraldehyde 3-phosphate <=> Glycerone phosphate (R01015, EC 5.3.1.1). Catalysed by triosephosphate isomerase (TIM): tpiA (BSUIS_A1186).
(2) D-Glyceraldehyde 3-phosphate <=> 3-Phospho-D-glyceroyl phosphate. D-Glyceraldehyde 3-phosphate + Orthophosphate + NAD+ <=> 3-Phospho-D-glyceroyl phosphate + NADH + H+ (R01061, EC 1.2.1.12). Catalysed by glyceraldehyde 3-phosphate dehydrogenase (phosphorylating): gap (BSUIS_B1203).
(3) 3-Phospho-D-glyceroyl phosphate <=> 3-Phospho-D-glycerate. ATP + 3-Phospho-D-glycerate <=> ADP + 3-Phospho-D-glyceroyl phosphate (R01512, EC 2.7.2.3). Catalysed by phosphoglycerate kinase: BSUIS_B1204.
(4) 3-Phospho-D-glycerate <=> 2-Phospho-D-glycerate. 2-Phospho-D-glycerate <=> 3-Phospho-D-glycerate (R01518, EC 5.4.2.11). Catalysed by 2,3-bisphosphoglycerate-dependent phosphoglycerate mutase: BSUIS_B1047.
(5) 2-Phospho-D-glycerate <=> Phosphoenolpyruvate. 2-Phospho-D-glycerate <=> Phosphoenolpyruvate + H2O (R00658, EC 4.2.1.11). Catalysed by enolase 1/2/3: eno (BSUIS_A1181).
(6) Phosphoenolpyruvate => Pyruvate. ATP + Pyruvate <=> ADP + Phosphoenolpyruvate (R00200, EC 2.7.1.40). Catalysed by pyruvate kinase: pyk (BSUIS_B1224).

## Pyruvate oxidation, pyruvate => acetyl-CoA (module M00307, complete in this genome)
(1) Pyruvate + Thiamin diphosphate => 2-(alpha-Hydroxyethyl)thiamine diphosphate. Pyruvate + Thiamin diphosphate <=> 2-(alpha-Hydroxyethyl)thiamine diphosphate + CO2 (R00014, EC 1.2.4.1). Catalysed by pyruvate dehydrogenase E1 component subunit alpha: BSUIS_A1178; pyruvate dehydrogenase E1 component subunit beta: BSUIS_A1177.
(2) 2-(alpha-Hydroxyethyl)thiamine diphosphate + Enzyme N6-(lipoyl)lysine <=> [Dihydrolipoyllysine-residue acetyltransferase] S-acetyldihydrolipoyllysine + Thiamin diphosphate (R03270, EC 1.2.4.1). Catalysed by pyruvate dehydrogenase E1 component subunit alpha: BSUIS_A1178; pyruvate dehydrogenase E1 component subunit beta: BSUIS_A1177.
(3) [Dihydrolipoyllysine-residue acetyltransferase] S-acetyldihydrolipoyllysine <=> Acetyl-CoA + Enzyme N6-(dihydrolipoyl)lysine. Acetyl-CoA + Enzyme N6-(dihydrolipoyl)lysine <=> CoA + [Dihydrolipoyllysine-residue acetyltransferase] S-acetyldihydrolipoyllysine (R02569, EC 2.3.1.12). Catalysed by pyruvate dehydrogenase E2 component (dihydrolipoyllysine-residue acetyltransferase): BSUIS_B0035, BSUIS_A1176.
- Alternative to steps 1-3: Pyruvate => Acetyl-CoA. Pyruvate + CoA + NAD+ <=> Acetyl-CoA + CO2 + NADH + H+ (R00209, EC 1.2.1.104). Catalysed by pyruvate dehydrogenase E1 component subunit alpha: BSUIS_A1178; pyruvate dehydrogenase E1 component subunit beta: BSUIS_A1177; dihydrolipoyl dehydrogenase: lpdA (BSUIS_A1758), lpdA (BSUIS_A1175), lpdA (BSUIS_B0522); pyruvate dehydrogenase E2 component (dihydrolipoyllysine-residue acetyltransferase): BSUIS_B0035, BSUIS_A1176.
(4) Enzyme N6-(dihydrolipoyl)lysine <=> Enzyme N6-(lipoyl)lysine. Enzyme N6-(dihydrolipoyl)lysine + NAD+ <=> Enzyme N6-(lipoyl)lysine + NADH + H+ (R07618, EC 1.8.1.4). Catalysed by dihydrolipoyl dehydrogenase: lpdA.

## Glycolysis (Embden-Meyerhof pathway), glucose => pyruvate (module M00001, partly present)
(1) alpha-D-Glucose => alpha-D-Glucose 6-phosphate. ATP + alpha-D-Glucose <=> ADP + alpha-D-Glucose 6-phosphate (R01786, EC 2.7.1.2). Catalysed by glucokinase: glk (BSUIS_B1044).
(2) alpha-D-Glucose 6-phosphate <=> D-Fructose 6-phosphate (R13199, EC 5.3.1.9). Catalysed by glucose-6-phosphate isomerase: pgi (BSUIS_A0310).
(3) D-Fructose 6-phosphate => D-Fructose 1,6-bisphosphate. Reaction R00756 or R05805. No gene is listed for this step.
(4) D-Fructose 1,6-bisphosphate <=> Glycerone phosphate + D-Glyceraldehyde 3-phosphate (R01068, EC 4.1.2.13). Catalysed by fructose-bisphosphate aldolase, class II: fba (BSUIS_B0864).
(5) Glycerone phosphate <=> D-Glyceraldehyde 3-phosphate. Reaction R01015 (tpiA), as in step 1 of module M00002.
(6) D-Glyceraldehyde 3-phosphate <=> 3-Phospho-D-glyceroyl phosphate. Reaction R01061 (gap), as in step 2 of module M00002.
(7) 3-Phospho-D-glyceroyl phosphate <=> 3-Phospho-D-glycerate. Reaction R01512 (BSUIS_B1204), as in step 3 of module M00002.
(8) 3-Phospho-D-glycerate <=> 2-Phospho-D-glycerate. Reaction R01518 (BSUIS_B1047), as in step 4 of module M00002.
(9) 2-Phospho-D-glycerate <=> Phosphoenolpyruvate. Reaction R00658 (eno), as in step 5 of module M00002.
(10) Phosphoenolpyruvate => Pyruvate. Reaction R00200 (pyk), as in step 6 of module M00002.

## Further reactions
- D-Fructose 1,6-bisphosphate => D-Fructose 6-phosphate. D-Fructose 1,6-bisphosphate + H2O <=> D-Fructose 6-phosphate + Orthophosphate (R00762, EC 3.1.3.11). Catalysed by fructose-1,6-bisphosphatase I: BSUIS_B0865; fructose-1,6-bisphosphatase II / sedoheptulose-1,7-bisphosphatase: glpX (BSUIS_A1322).
- alpha-D-Glucose <=> beta-D-Glucose (R01602, EC 5.1.3.3). Catalysed by aldose 1-epimerase: BSUIS_A0895.
- beta-D-Glucose => beta-D-Glucose 6-phosphate. ATP + beta-D-Glucose <=> ADP + beta-D-Glucose 6-phosphate (R01600, EC 2.7.1.2). Catalysed by glucokinase: glk.
- alpha-D-Glucose 6-phosphate <=> beta-D-Glucose 6-phosphate (R02739, EC 5.3.1.9). Catalysed by glucose-6-phosphate isomerase: pgi.
- alpha-D-Glucose 6-phosphate <=> beta-D-Fructose 6-phosphate (R02740, EC 5.3.1.9). Catalysed by glucose-6-phosphate isomerase: pgi.
- Pyruvate <=> Phosphoenolpyruvate. ATP + Pyruvate + Orthophosphate <=> AMP + Phosphoenolpyruvate + Diphosphate (R00206, EC 2.7.9.1). Catalysed by pyruvate, orthophosphate dikinase: ppdK (BSUIS_A0528).
- Acetate => Acetyl-CoA. ATP + Acetate + CoA <=> AMP + Diphosphate + Acetyl-CoA (R00235, EC 6.2.1.1). Catalysed by acetyl-CoA synthetase: acsA (BSUIS_B1289), BSUIS_B0451.
- Acetaldehyde <=> Acetate. Acetaldehyde + NAD+ + H2O <=> Acetate + NADH + H+ (R00710, EC 1.2.1.3). Catalysed by aldehyde dehydrogenase (NAD+): BSUIS_B1009.
- Acetaldehyde <=> Acetate. Acetaldehyde + NADP+ + H2O <=> Acetate + NADPH + H+ (R00711, EC 1.2.1.-). Catalysed by aldehyde dehydrogenase: thcA (BSUIS_A0203).
- Ethanol <=> Acetaldehyde. Ethanol + NAD+ <=> Acetaldehyde + NADH + H+ (R00754, EC 1.1.1.1). Catalysed by alcohol dehydrogenase: BSUIS_B0404, BSUIS_A0890, BSUIS_B0726; alcohol dehydrogenase, propanol-preferring: adhT (BSUIS_A0204), BSUIS_A1105.
- D-Glucose 1-phosphate <=> alpha-D-Glucose 6-phosphate (R00959, EC 5.4.2.2). Catalysed by phosphoglucomutase: pgm (BSUIS_A0061).

## Modules complete in this genome
- Glycolysis, core module involving three-carbon compounds (M00002)
- Pyruvate oxidation, pyruvate => acetyl-CoA (M00307)
